Urea cycle in Helicobacter pylori Hp P 11
Subsystem of AGORA2 Helicobacter pylori Hp P 11, a genome-scale metabolic model of Helicobacter pylori Hp P 11, version 2.01. It holds 5 reactions and 8 genes.
Reactions are grouped by the subsystem they have in other AGORA2 strains.

reaction | equation | compartment | EC | gene rule | PMID
Arginase | L-arginine + Water -> Ornithine + Urea | cytoplasm | 3.5.3.1 | WP_000604451.1 or AYS06_RS07200 | -
Glycine Amidinotransferase, Cytosolic | L-arginine + Glycine <-> guanidinoacetic acid + Ornithine | cytoplasm | 2.1.4.1 | WP_001155076.1 or AYS06_RS06765 | -
Ornithine Decarboxylase | proton + Ornithine -> Carbon dioxide + Putrescine | cytoplasm | 4.1.1.17 | WP_000483674.1 or AYS06_RS01670 | -
Spermidine Synthase | S-Adenosylmethioninamine + Putrescine -> 5-Methylthioadenosine + proton + Spermidine | cytoplasm | 2.5.1.16 | WP_000265156.1 or AYS06_RS05475 | -
L-Glutamate 5-Semialdehyde Dehydratase (Spontaneous) | L-Glutamate 5-semialdehyde -> 1-Pyrroline-5-carboxylate + Water + proton | cytoplasm | - | - | -